One subsystem of AGORA2 Staphylococcus aureus M0719, a genome-scale metabolic model of Staphylococcus aureus M0719, version 2.01: 9 reactions and 8 genes.

1. acetyl-CoA C-acyltransferase (butanoyl-CoA) (r), EC 2.3.1.16
   Acetyl-CoA + Butanoyl-CoA ⇌ 3-Oxohexanoyl-CoA + Coenzyme A  (cytosol)
   Genes: (U3A_RS08460 or U3A_RS10220 or U3A_RS09165) or (U3A_RS10220 or U3A_RS09165)

2. acetyl-CoA C-acyltransferase (hexanoyl-CoA) (r), EC 2.3.1.16
   Acetyl-CoA + Hexanoyl-CoA (n-C6:0CoA) ⇌ 3-Oxooctanoyl-CoA + Coenzyme A  (cytosol)
   Genes: U3A_RS08460 or U3A_RS10220 or U3A_RS09165

3. acetyl-CoA C-acyltransferase (octanoyl-CoA) (r), EC 2.3.1.16
   Acetyl-CoA + Octanoyl-CoA (n-C8:0CoA) ⇌ 3-Oxodecanoyl-CoA + Coenzyme A  (cytosol)
   Genes: U3A_RS08460 or U3A_RS10220 or U3A_RS09165

4. acetyl-CoA C-acyltransferase (decanoyl-CoA) (r), EC 2.3.1.16
   Acetyl-CoA + Decanoyl-CoA (n-C10:0CoA) ⇌ 3-Oxododecanoyl-CoA + Coenzyme A  (cytosol)
   Genes: U3A_RS10220 or U3A_RS08460 or U3A_RS09165

5. acetyl-CoA C-acyltransferase (dodecanoyl-CoA) (r), EC 2.3.1.16
   Acetyl-CoA + Dodecanoyl-CoA (n-C12:0CoA) ⇌ 3-Oxotetradecanoyl-CoA + Coenzyme A  (cytosol)
   Genes: U3A_RS09165 or U3A_RS10220 or U3A_RS08460

6. acetyl-CoA C-acyltransferase (tetradecanoyl-CoA) (r), EC 2.3.1.16
   Acetyl-CoA + Tetradecanoyl-CoA (n-C14:0CoA) ⇌ 3-oxopalmitoyl-CoA(4-) + Coenzyme A  (cytosol)
   Genes: U3A_RS10220 or U3A_RS08460 or U3A_RS09165

7. Acetyl Coenzyme A Carboxylase, EC 6.4.1.2
   Acetyl-CoA + ATP + Bicarbonate → ADP + proton + Malonyl-CoA + hydrogenphosphate  (cytosol)
   Genes: U3A_RS15735 or U3A_RS15740

8. Malonyl Coenzyme A-Acp Transacylase, EC 2.3.1.85
   acyl carrier protein + Malonyl-CoA ⇌ Coenzyme A + Malonyl-[acyl-carrier protein]  (cytosol)
   Genes: U3A_RS13345

9. Acetyl Coenzyme A Acp Transacylase, EC 2.3.1.38
   acyl carrier protein + Acetyl-CoA ⇌ Acetyl-ACP + Coenzyme A  (cytosol)
   Genes: U3A_RS12135 and U3A_RS12130

Subsystem: Fatty acid oxidation